Path2Models BMID000000141193: Folate biosynthesis
Organism: Capnocytophaga ochracea (strain ATCC 27872 / DSM 7271 / JCM 12966 / VPI 2845)
25 reactions and 13 genes.
The model assigns no subsystems; reactions are grouped by the KEGG pathway of their KEGG reaction, so a group may be only a fragment of its pathway. Arrows are two-way because the pipeline did not curate directions.

1. dihydrofolate:NAD+ oxidoreductase, EC 1.5.1.3
   H(+) + NADH(2-) + folate <-> dihydrofolate(2-) + NAD(+)  (intracellular)
   Genes: COCH_RS02490 [Coch_0487]
   KEGG R02235

2. 5,6,7,8-tetrahydrofolate:NAD+ oxidoreductase, EC 1.5.1.3
   H(+) + NADH(2-) + dihydrofolate(2-) <-> (6S)-5,6,7,8-tetrahydrofolate + NAD(+)  (intracellular)
   Genes: COCH_RS02490 [Coch_0487]
   KEGG R00936

3. 5,6,7,8-tetrahydrofolate:NAD+ oxidoreductase, EC 1.5.1.3
   2 H(+) + 2 NADH(2-) + folate <-> (6S)-5,6,7,8-tetrahydrofolate + 2 NAD(+)  (intracellular)
   Genes: COCH_RS02490 [Coch_0487]
   KEGG R00937

4. 5,6,7,8-tetrahydrofolate:NADP+ oxidoreductase, EC 1.5.1.3
   H(+) + dihydrofolate(2-) + NADPH <-> NADP(+) + (6S)-5,6,7,8-tetrahydrofolate  (intracellular)
   Genes: COCH_RS02490 [Coch_0487] or MetaCyc_GH5D_499_MONOMER
   KEGG R00939

5. dihydrofolate:NADP+ oxidoreductase, EC 1.5.1.3
   H(+) + NADPH + folate <-> dihydrofolate(2-) + NADP(+)  (intracellular)
   Genes: COCH_RS02490 [Coch_0487]
   KEGG R02236

6. 7,8-dihydropteroate:L-glutamate ligase (ADP-forming), EC 6.3.2.12, 6.3.2.17
   H(+) + dihydrofolate(2-) + ADP + phosphate <-> ATP + L-glutamate + 7,8-dihydropteroate  (intracellular)
   Genes: COCH_RS10020 [Coch_1979] or MetaCyc_GH5D_2042_MONOMER
   KEGG R02237

7. 2-amino-4-hydroxy-6-hydroxymethyl-7,8-dihydropteridine-diphosphate:4-aminobenzoate 2-amino-4-hydroxydihydropteridine-6-methenyltransferase, EC 2.5.1.15
   2-Amino-4-hydroxy-6-hydroxymethyl-7,8-dihydropteridine diphosphate + 4-aminobenzoate <-> diphosphate(3-) + 7,8-dihydropteroate  (intracellular)
   Genes: folP [Coch_2108] or MetaCyc_GH5D_2171_MONOMER
   KEGG R03067

8. 2-amino-4-hydroxy-6-hydroxymethyl-7,8-dihydropteridine:4-aminobenzoate 2-amino-4-hydroxydihydropteridine-6-methenyltransferase, EC 2.5.1.15
   H2O + 7,8-dihydropteroate <-> 4-aminobenzoate + 2-amino-6-(hydroxymethyl)-7,8-dihydropteridin-4-ol  (intracellular)
   Genes: folP [Coch_2108]
   KEGG R03066

9. 2-amino-4-hydroxy-6-(D-erythro-1,2,3-trihydroxypropyl)-7,8-dihydropteridine glycolaldehyde-lyase, EC 4.1.2.25
   7,8-dihydroneopterin <-> glycolaldehyde + 2-amino-6-(hydroxymethyl)-7,8-dihydropteridin-4-ol  (intracellular)
   Genes: folB [Coch_1032] or MetaCyc_GH5D_1054_MONOMER
   KEGG R03504

10. ATP:2-amino-4-hydroxy-6-hydroxymethyl-7,8-dihydropteridine 6'-pyrophosphotransferase, EC 2.7.6.3
   H(+) + 2-Amino-4-hydroxy-6-hydroxymethyl-7,8-dihydropteridine diphosphate + AMP <-> ATP + 2-amino-6-(hydroxymethyl)-7,8-dihydropteridin-4-ol  (intracellular)
   Genes: MetaCyc_GH5D_1571_MONOMER
   KEGG R03503

11. 4-amino-4-deoxychorismate pyruvate-lyase, EC 4.1.3.38
   H(+) + pyruvate + 4-aminobenzoate <-> 4-amino-4-deoxychorismate(1-)  (intracellular)
   Genes: MetaCyc_GH5D_1743_MONOMER
   KEGG R05553

12. chorismate:L-glutamine aminotransferase, EC 2.6.1.85
   chorismate(2-) + L-glutamine zwitterion <-> 4-amino-4-deoxychorismate(1-) + L-glutamate  (intracellular)
   KEGG R01716

13. Tetrahydrofolyl-[Glu](n):L-glutamate gamma-ligase (ADP-forming), EC 6.3.2.17
   Tetrahydrofolyl-[Glu](n) + ATP + L-glutamate <-> Tetrahydrofolyl-[Glu](n) + ADP + phosphate  (intracellular)
   Genes: COCH_RS10020 [Coch_1979]
   KEGG R04241

14. Tetrahydrofolate:L-glutamate gamma-ligase (ADP-forming), EC 6.3.2.17
   ATP + (6S)-5,6,7,8-tetrahydrofolate + L-glutamate <-> a tetrahydrofolate-glutamate + ADP + phosphate  (intracellular)
   Genes: COCH_RS10020 [Coch_1979]
   KEGG R00942

15. R04638, EC 3.6.1.-, 3.6.1.n4
   H2O + 7,8-dihydroneopterin 3'-triphosphate(4-) <-> H(+) + diphosphate(3-) + 7,8-dihydroneopterin 3'-phosphate(2-)  (intracellular)
   KEGG R04638

16. R04621, EC 3.6.1.-
   phosphate + 7,8-dihydroneopterin <-> 7,8-dihydroneopterin 3'-phosphate(2-) + H2O  (intracellular)
   KEGG R04621

17. 5,6,7,8-tetrahydrofolate:NADP+ oxidoreductase, EC 1.5.1.3
   2 H(+) + 2 NADPH + folate <-> 2 NADP(+) + (6S)-5,6,7,8-tetrahydrofolate  (intracellular)
   Genes: COCH_RS02490 [Coch_0487]
   KEGG R00940

18. 7-aminomethyl-7-carbaguanine:NADP+ oxidoreductase, EC 1.7.1.13
   3 H(+) + 7-cyano-7-deazaguanine + 2 NADPH <-> 7-ammoniomethyl-7-deazaguanine + 2 NADP(+)  (intracellular)
   KEGG R07605

19. GTP 8,9-hydrolase, EC 3.5.4.16
   H(+) + H2O + GTP <-> Formamidopyrimidine nucleoside triphosphate  (intracellular)
   Genes: folE [Coch_0055]
   KEGG R00428

20. formamidopyrimidine nucleoside triphosphate amidohydrolase, EC 3.5.4.16
   H2O + Formamidopyrimidine nucleoside triphosphate <-> 2 H(+) + formate + triaminopyrimidine triphosphate  (intracellular)
   Genes: folE [Coch_0055]
   KEGG R05046

21. 2,5-Diaminopyrimidine nucleoside triphosphate mutase, EC 3.5.4.16
   H(+) + triaminopyrimidine triphosphate <-> 2,5-Diamino-6-(5'-triphosphoryl-3',4'-trihydroxy-2'-oxopentyl)- amino-4-oxopyrimidine  (intracellular)
   Genes: folE [Coch_0055]
   KEGG R05048

22. 2-Amino-4-hydroxy-6-(erythro-1,2,3-trihydroxypropyl) dihydropteridine triphosphate hydrolase, EC 3.5.4.16
   H(+) + H2O + 7,8-dihydroneopterin 3'-triphosphate(4-) <-> 2,5-Diamino-6-(5'-triphosphoryl-3',4'-trihydroxy-2'-oxopentyl)- amino-4-oxopyrimidine  (intracellular)
   Genes: folE [Coch_0055]
   KEGG R04639

23. 2-Amino-4-hydroxy-6-(erythro-1,2,3-trihydroxypropyl) dihydropteridine triphosphate phosphohydrolase (alkaline optimum), EC 3.1.3.1
   3 H2O + 7,8-dihydroneopterin 3'-triphosphate(4-) <-> 2 H(+) + 3 phosphate + 7,8-dihydroneopterin  (intracellular)
   Genes: COCH_RS02015 [Coch_0399]
   KEGG R04620

24. 2-amino-4-hydroxy-6-(erythro-1,2,3-trihydroxypropyl) dihydropteridine triphosphate lyase, EC 4.2.3.12
   H(+) + triphosphate(4-) + 6-pyruvoyl-5,6,7,8-tetrahydropterin <-> H(+) + 7,8-dihydroneopterin 3'-triphosphate(4-)  (intracellular)
   Genes: COCH_RS03135 [Coch_0617]
   KEGG R04286

25. 7,8-dihydroneopterin 3'-triphosphate acetaldehyde-lyase (6-carboxy-5,6,7,8-tetrahydropterin and triphosphate-forming), EC 4.1.2.50
   H(+) + H2O + 7,8-dihydroneopterin 3'-triphosphate(4-) <-> 2 H(+) + 6-carboxy-5,6,7,8-tetrahydropterin + triphosphate(4-) + acetaldehyde  (intracellular)
   Genes: COCH_RS03135 [Coch_0617]
   KEGG R09959